One subsystem of GCA_013304445.1 (dienerlab/2026_strain_course), a genome-scale metabolic model of an organism or community that the file does not name: 3 reactions and 1 gene.

reaction | equation | compartment | EC | gene rule | PMID
ATP:D-fructose 6-phosphotransferase | ATP + D-Fructose -> H+ + ADP + D-fructose-6-phosphate | cytosol | 2.7.1.1, 2.7.1.2 | JAAITA010000006_1_119 | -
ATP:D-fructose 6-phosphotransferase | ATP + D-Fructose -> H+ + ADP + 6-O-phosphonato-beta-D-fructofuranose | cytosol | 2.7.1.1, 2.7.1.2 | JAAITA010000006_1_119 | -
ATP:D-fructose 6-phosphotransferase | ATP + FRUCTOSE -> H+ + ADP + 6-O-phosphonato-beta-D-fructofuranose | cytosol | 2.7.1.1, 2.7.1.2 | JAAITA010000006_1_119 | -

Subsystem: sucrose degradation I (sucrose phosphotransferase)